Ether lipid metabolism - Pasteurella multocida subsp. multocida 3480
KEGG pathway pul00565
Organism: Pasteurella multocida subsp. multocida 3480 (Prokaryotes > Bacteria > other Gammaproteobacteria > Pasteurella)
Genes are placed on KEGG's reference pathway by orthology. The organism may not use every step.
Class: Metabolism > Lipid metabolism

## Reactions
* O-1-Alk-1-enyl-2-acyl-sn-glycero-3-phosphoethanolamine => 1-(1-Alkenyl)-sn-glycero-3-phosphoethanolamine. O-1-Alk-1-enyl-2-acyl-sn-glycero-3-phosphoethanolamine + H2O <=> 1-(1-Alkenyl)-sn-glycero-3-phosphoethanolamine + Carboxylate (R07379, EC 3.1.1.4). Catalysed by phospholipase A1/A2: NT08PM_1740.
* 1-Radyl-2-acyl-sn-glycero-3-phosphocholine => 1-Organyl-2-lyso-sn-glycero-3-phosphocholine. 1-Radyl-2-acyl-sn-glycero-3-phosphocholine + H2O <=> 1-Organyl-2-lyso-sn-glycero-3-phosphocholine + Carboxylate (R07387, EC 3.1.1.4). Catalysed by phospholipase A1/A2: NT08PM_1740.

## Compounds on the reference map, across all species
sn-Glycero-3-phosphocholine; Plasmenylcholine; sn-Glycero-3-phosphoethanolamine; 2-Acetyl-1-alkyl-sn-glycero-3-phosphate; 1-Alkyl-sn-glycerol; 1-Alkyl-2-acylglycerol; Acylglycerone phosphate; 1-Alkenyl-2-acylglycerol; O-Alkylglycerone phosphate; 1-Alkyl-2-acetyl-sn-glycerol; 1-Alkyl-sn-glycero-3-phosphate; 1-Organyl-2-lyso-sn-glycero-3-phosphocholine; 1-O-Alkyl-2-acetyl-3-acyl-sn-glycerol; 1-Alkyl-2-acylglycerophosphoethanolamine; 1-(1-Alkenyl)-sn-glycero-3-phosphocholine; 2-Acetyl-1-alkyl-sn-glycero-3-phosphocholine; 1-(1-Alkenyl)-sn-glycero-3-phosphoethanolamine; O-1-Alk-1-enyl-2-acyl-sn-glycero-3-phosphoethanolamine; 1-Radyl-2-acyl-sn-glycero-3-phosphocholine; 2-Acyl-1-alkyl-sn-glycero-3-phosphate; 1-(1-Alkenyl)-sn-glycerol; 1-(1-Alkenyl)-sn-glycero-3-phosphate; 2-Acyl-1-(1-alkenyl)-sn-glycero-3-phosphate; Seminolipid; Galactosyl-1-alkyl-2-acylglycerol

## Related pathways
* Glycerophospholipid metabolism
